Chloroalkane and chloroalkene degradation in Polymorphum gilvum (strain LMG 25793 / CGMCC 1.9160 / SL003B-26A1)
Subsystem of Path2Models BMID000000141269, a genome-scale metabolic model of Polymorphum gilvum (strain LMG 25793 / CGMCC 1.9160 / SL003B-26A1). It holds 8 reactions and 18 genes.
The model assigns no subsystems; reactions are grouped by the KEGG pathway of their KEGG reaction, so a group may be only a fragment of its pathway. Arrows are two-way because the pipeline did not curate directions.

reaction | equation | compartment | EC | gene rule | PMID
Chloroacetic acid halidohydrolase | H(+) + glycolate + Cl(-) <=> chloroacetate + H2O | intracellular | 3.8.1.10, 3.8.1.2, 3.8.1.3, 3.8.1.9 | SL003B_3421 or SL003B_2980 or SL003B_3673 or MetaCyc_GJ0L_1001_MONOMER or MetaCyc_GJ0L_1802_MONOMER or MetaCyc_GJ0L_2215_MONOMER or MetaCyc_GJ0L_3021_MONOMER or MetaCyc_GJ0L_3331_MONOMER or MetaCyc_GJ0L_3719_MONOMER | -
Chloroacetaldehyde:NAD+ oxidoreductase | 2 H(+) + NADH(2-) + chloroacetate <=> chloroacetaldehyde + H2O + NAD(+) | intracellular | 1.2.1.-, 1.2.1.3 | SL003B_3527 or MetaCyc_GJ0L_4428_MONOMER | -
trans-3-Chloro-2-propene-1-ol:NAD+ oxidoreductase | H(+) + NADH(2-) + trans-3-Chloroallyl aldehyde <=> 3-chloroprop-2-en-1-ol + NAD(+) | intracellular | 1.1.1.1 | SL003B_1013 | -
cis-3-chloro-2-propene-1-ol:NAD+ oxidoreductase | H(+) + NADH(2-) + cis-3-Chloroallyl aldehyde <=> cis-3-chloroprop-2-en-1-ol + NAD(+) | intracellular | 1.1.1.1 | SL003B_1013 | -
toluene dioxygenase | 4 H(+) + 3 Cl(-) + glyoxylate + NAD(+) <=> H(+) + NADH(2-) + trichloroethene + H2O + dioxygen | intracellular | 1.14.12.11 | SL003B_0452 or SL003B_2136 or SL003B_3178 or SL003B_4079 or SL003B_4097 or SL003B_4108 | -
toluene dioxygenase | 5 H(+) + 2 formate + 3 Cl(-) + NAD(+) <=> H(+) + NADH(2-) + trichloroethene + 2 H2O + dioxygen | intracellular | 1.14.12.11 | SL003B_0452 or SL003B_2136 or SL003B_3178 or SL003B_4079 or SL003B_4097 or SL003B_4108 | -
R05237 | H2O + trans-3-Chloroallyl aldehyde <=> 2 H(+) + 3-chloroacrylate | intracellular | 1.2.1.3 | SL003B_3527 | -
R05238 | H2O + cis-3-Chloroallyl aldehyde <=> 2 H(+) + cis-3-Chloroacrylic acid | intracellular | 1.2.1.3 | SL003B_3527 | -